Purine and Pyrimidine Biosynthesis in an organism or community that the file does not name
Subsystem of SRR9275333.asm1 (Gibbons-Lab/2021_microbiome_course_data), a genome-scale metabolic model of an organism or community that the file does not name. It holds 28 reactions and 32 genes.
The model file names no subsystems; reactions are grouped by the subsystem or pathway that their identifiers have in BiGG, VMH, KEGG or MetaCyc, so a group may be only a fragment of its pathway.

1. Adenylosuccinate synthase, EC 6.3.4.4
   L-Aspartate + GTP + IMP => N6-(1,2-Dicarboxyethyl)-AMP + GDP + 2 H+ + Phosphate  (cytosol)
   Genes: k141_69_160
   Rhea 15753, 15754; KEGG R01135; MetaNetX MNXR95495

2. Adenylsuccinate lyase, EC 4.3.2.2
   N6-(1,2-Dicarboxyethyl)-AMP <=> AMP + Fumarate  (cytosol)
   Genes: k141_60_100 or k141_87_70
   Rhea 16853, 16854; KEGG R01083; MetaNetX MNXR95493

3. Adenylosuccinate lyase, EC 4.3.2.2
   (S)-2-[5-Amino-1-(5-phospho-D-ribosyl)imidazole-4-carboxamido]succinate <=> 5-Amino-1-(5-Phospho-D-ribosyl)imidazole-4-carboxamide + Fumarate  (cytosol)
   Genes: k141_60_100 or k141_87_70
   Rhea 23920, 23921; KEGG R04559; MetaNetX MNXR108966

4. Phosphoribosylaminoimidazolecarboxamide formyltransferase, EC 2.1.2.3
   10-Formyltetrahydrofolate + 5-Amino-1-(5-Phospho-D-ribosyl)imidazole-4-carboxamide <=> 5-Formamido-1-(5-phospho-D-ribosyl)imidazole-4-carboxamide + 5,6,7,8-Tetrahydrofolate  (cytosol)
   Genes: k141_44_98
   Rhea 22192, 22193; KEGG R04560; MetaNetX MNXR95639

5. IMP cyclohydrolase, EC 2.1.2.3, 3.5.4.10
   H2O + IMP <=> 5-Formamido-1-(5-phospho-D-ribosyl)imidazole-4-carboxamide  (cytosol)
   Genes: k141_44_98
   Rhea 18445, 18446; KEGG R01127; MetaNetX MNXR100783

6. Phosphoribosylglycinamide formyltransferase, EC 2.1.2.2
   10-Formyltetrahydrofolate + N1-(5-Phospho-D-ribosyl)glycinamide <=> N2-Formyl-N1-(5-phospho-D-ribosyl)glycinamide + H+ + 5,6,7,8-Tetrahydrofolate  (cytosol)
   Genes: k141_60_146 or k141_60_165
   Rhea 15053, 15054; KEGG R04325; MetaNetX MNXR99623

7. Phosphoribosylformylglycinamidine synthase, EC 6.3.5.3
   ATP + N2-Formyl-N1-(5-phospho-D-ribosyl)glycinamide + L-Glutamine + H2O => ADP + 2-(Formamido)-N1-(5-phospho-D-ribosyl)acetamidine + L-Glutamate + 2 H+ + Phosphate  (cytosol)
   Genes: k141_60_148
   Rhea 17129, 17130; MetaNetX MNXR138721

8. Phosphoribosylaminoimidazole synthase, EC 6.3.3.1
   ATP + 2-(Formamido)-N1-(5-phospho-D-ribosyl)acetamidine => ADP + 5-amino-1-(5-phospho-D-ribosyl)imidazole + H+ + Phosphate  (cytosol)
   Genes: k141_60_164 or k141_60_165
   Rhea 23032, 23033; MetaNetX MNXR138720

9. Phosphoribosylaminoimidazole carboxylase, EC 6.3.4.18
   5-amino-1-(5-phospho-D-ribosyl)imidazole + ATP + Bicarbonate => 5-phosphoribosyl-5-carboxyaminoimidazole + ADP + H+ + Phosphate  (cytosol)
   Genes: k141_60_171 or k141_60_172
   Rhea 19317, 19318; MetaNetX MNXR95644

10. Phosphoribosylaminoimidazole carboxylase (mutase rxn), EC 5.4.99.18
   5-amino-1-(5-phospho-D-ribosyl)imidazole-4-carboxylate <=> 5-phosphoribosyl-5-carboxyaminoimidazole  (cytosol)
   Genes: k141_60_172
   Rhea 13193, 13194; KEGG R07405; MetaNetX MNXR95645

11. Fumarate dependent DHORD, EC 1.3.98.1
   (S)-Dihydroorotate + Fumarate => Orotate + Succinate  (cytosol)
   Genes: k141_56_33
   Rhea 30059, 30060; KEGG R01867; MetaNetX MNXR97425

12. Orotate phosphoribosyltransferase, EC 2.4.2.10
   Orotidine 5'-phosphate + Diphosphate <=> Orotate + 5-Phospho-alpha-D-ribose 1-diphosphate  (cytosol)
   Genes: k141_44_94 or k141_86_22
   Rhea 10380, 10381; KEGG R01870; MetaNetX MNXR102231

13. Glutamine phosphoribosyldiphosphate amidotransferase, EC 2.4.2.14
   L-Glutamine + H2O + 5-Phospho-alpha-D-ribose 1-diphosphate => L-Glutamate + Diphosphate + 5-Phospho-beta-D-ribosylamine  (cytosol)
   Genes: k141_60_163
   Rhea 14905, 14906; KEGG R01072; MetaNetX MNXR100287

14. Phosphoribosylglycinamide synthase, EC 6.3.4.13
   ATP + Glycine + 5-Phospho-beta-D-ribosylamine <=> ADP + N1-(5-Phospho-D-ribosyl)glycinamide + H+ + Phosphate  (cytosol)
   Genes: k141_60_165
   KEGG R04144; MetaNetX MNXR103139

15. GAR transformylase-T, EC 2.1.2.-
   ATP + Formate + N1-(5-Phospho-D-ribosyl)glycinamide => ADP + N2-Formyl-N1-(5-phospho-D-ribosyl)glycinamide + H+ + Phosphate  (cytosol)
   Genes: k141_60_146
   Rhea 24829, 24830; KEGG R06974; MetaNetX MNXR100042

16. Aspartate carbamoyltransferase, EC 2.1.3.2
   L-Aspartate + Carbamoyl phosphate => N-Carbamoyl-L-aspartate + H+ + Phosphate  (cytosol)
   Genes: k141_24_35 or k141_86_16 or (k141_86_16 and k141_86_17)
   Rhea 20013, 20014; KEGG R01397; MetaNetX MNXR96080

17. Dihydroorotase, EC 3.5.2.3
   (S)-Dihydroorotate + H2O <=> N-Carbamoyl-L-aspartate + H+  (cytosol)
   Genes: k141_86_16 or k141_86_18
   Rhea 24296, 24297; KEGG R01993; MetaNetX MNXR97428

18. CTP synthase (glutamine), EC 6.3.4.2
   ATP + L-Glutamine + H2O + UTP => ADP + CTP + L-Glutamate + 2 H+ + Phosphate  (cytosol)
   Genes: k141_75_61
   Rhea 26426, 26427; KEGG R00573; MetaNetX MNXR96945

19. Dihydoorotic acid dehydrogenase (quinone8)
   (S)-Dihydroorotate + Ubiquinone-8 => Orotate + Ubiquinol-8  (cytosol)
   Genes: k141_56_33 or k141_86_21
   Rhea 28687, 28688; MetaNetX MNXR97418

20. Dihydroorotic acid (menaquinone-8)
   (S)-Dihydroorotate + Menaquinone 8 => Menaquinol 8 + Orotate  (cytosol)
   Genes: k141_56_33 or k141_86_21 or (k141_86_20 and k141_86_21)
   Rhea 29199, 29200; MetaNetX MNXR97421

21. Dihydoorotic acid dehydrogenase  irreversible, EC 1.3.99.11
   (S)-Dihydroorotate + O2 => Hydrogen peroxide + Orotate  (cytosol)
   Genes: k141_86_20 and k141_86_21
   Rhea 15441, 15442; MetaNetX MNXR97426

22. IMP dehydrogenase, EC 1.1.1.205
   H2O + IMP + NAD+ => H+ + NADH + Xanthosine 5'-phosphate  (cytosol)
   Genes: k141_44_40 or k141_69_7 or (k141_44_40 and k141_69_7)
   Rhea 11708, 11709; KEGG R01130; MetaNetX MNXR100830

23. GMP synthase, EC 6.3.5.2
   ATP + Ammonium + Xanthosine 5'-phosphate => AMP + GMP + 2 H+ + Diphosphate  (cytosol)
   Genes: k141_28_60 or k141_76_3
   Rhea 18301, 18302; KEGG R01230; MetaNetX MNXR100383

24. Guanylate kinase  GMPdATP, EC 2.7.4.8
   DATP + GMP <=> DADP + GDP  (cytosol)
   Genes: k141_24_37
   MetaNetX MNXR100145

25. GMP synthase, EC 6.3.5.2
   ATP + L-Glutamine + H2O + Xanthosine 5'-phosphate => AMP + L-Glutamate + GMP + 2 H+ + Diphosphate  (cytosol)
   Genes: k141_28_60 or k141_76_3
   Rhea 11680, 11681; KEGG R01231; MetaNetX MNXR100384

26. Orotidine-5'-phosphate decarboxylase, EC 4.1.1.23
   H+ + Orotidine 5'-phosphate => CO2 + UMP  (cytosol)
   Genes: k141_86_19 or k141_86_22
   Rhea 11596, 11597; KEGG R00965; MetaNetX MNXR102190

27. Phosphoribosylaminoimidazolesuccinocarboxamide synthase, EC 6.3.2.6
   5-amino-1-(5-phospho-D-ribosyl)imidazole-4-carboxylate + L-Aspartate + ATP => (S)-2-[5-Amino-1-(5-phospho-D-ribosyl)imidazole-4-carboxamido]succinate + ADP + H+ + Phosphate  (cytosol)
   Genes: k141_60_147
   Rhea 22628, 22629; KEGG R04591; MetaNetX MNXR108987

28. YUMP synthetase
   Alpha-D-Ribose 5-phosphate + Uracil <=> H2O + Pseudouridine 5 phosphate  (cytosol)
   Genes: k141_23_11 or k141_35_2 or k141_44_101 or (k141_24_89 and k141_44_101)
   MetaNetX MNXR103310